Arginine and proline metabolism in Carnobacterium maltaromaticum
Subsystem of Carnobacterium_maltaromaticum_S44_bc39__testmultiplegenomes.RAST.fbamodel (TheMEMOLab/SalmonMicrobialGenomeAtlas_SMGA), a genome-scale metabolic model of Carnobacterium maltaromaticum. It holds 15 reactions and 36 genes.
The model file names no subsystems; reactions are grouped by the subsystem or pathway that their identifiers have in BiGG, VMH, KEGG or MetaCyc, so a group may be only a fragment of its pathway.

1. Creatinine iminohydrolase (rxn02090_c0), EC 3.5.4.1, 3.5.4.21
   H2O + H+ + Creatinine <=> NH3 + N-Methylhydantoin  (cytosol_0)
   Genes: Carnobacterium_maltaromaticum_S44_bc39__testmultiplegenomes.RAST.CDS.2226 or Carnobacterium_maltaromaticum_S44_bc39__testmultiplegenomes.RAST.CDS.1692 or Carnobacterium_maltaromaticum_S44_bc39__testmultiplegenomes.RAST.CDS.577

2. L-Arginine iminohydrolase (rxn00395_c0), EC 3.5.3.6
   H2O + L-Arginine => NH3 + Citrulline  (cytosol_0)
   Genes: Carnobacterium_maltaromaticum_S44_bc39__testmultiplegenomes.RAST.CDS.335

3. N-acetyl-L-citrulline amidohydrolase (rxn15972_c0), EC 3.5.1.16
   H2O + N-Acetyl-L-citrulline <=> Acetate + Citrulline  (cytosol_0)
   Genes: Carnobacterium_maltaromaticum_S44_bc39__testmultiplegenomes.RAST.CDS.3280 or Carnobacterium_maltaromaticum_S44_bc39__testmultiplegenomes.RAST.CDS.1299 or Carnobacterium_maltaromaticum_S44_bc39__testmultiplegenomes.RAST.CDS.1300 or Carnobacterium_maltaromaticum_S44_bc39__testmultiplegenomes.RAST.CDS.572

4. N2-Acetyl-L-ornithine amidohydrolase (rxn00469_c0), EC 3.5.1.14, 3.5.1.16
   H2O + N-Acetylornithine <=> Acetate + Ornithine  (cytosol_0)
   Genes: Carnobacterium_maltaromaticum_S44_bc39__testmultiplegenomes.RAST.CDS.572 or Carnobacterium_maltaromaticum_S44_bc39__testmultiplegenomes.RAST.CDS.1300 or Carnobacterium_maltaromaticum_S44_bc39__testmultiplegenomes.RAST.CDS.1299 or Carnobacterium_maltaromaticum_S44_bc39__testmultiplegenomes.RAST.CDS.3280

5. N2-Acetyl-L-ornithine:L-glutamate N-acetyltransferase (rxn01636_c0), EC 2.3.1.35
   L-Glutamate + N-Acetylornithine <=> Ornithine + N-Acetyl-L-glutamate  (cytosol_0)
   Genes: Carnobacterium_maltaromaticum_S44_bc39__testmultiplegenomes.RAST.CDS.1832 or Carnobacterium_maltaromaticum_S44_bc39__testmultiplegenomes.RAST.CDS.1831

6. Carbamoyl-phosphate:L-ornithine carbamoyltransferase (rxn01019_c0), EC 2.1.3.3
   Ornithine + Carbamoylphosphate => Phosphate + H+ + Citrulline  (cytosol_0)
   Genes: Carnobacterium_maltaromaticum_S44_bc39__testmultiplegenomes.RAST.CDS.336 or Carnobacterium_maltaromaticum_S44_bc39__testmultiplegenomes.RAST.CDS.1836

7. ATP:N-acetyl-L-glutamate 5-phosphotransferase (rxn01917_c0), EC 2.7.2.8
   ATP + N-Acetyl-L-glutamate <=> ADP + n-acetylglutamyl-phosphate  (cytosol_0)
   Genes: Carnobacterium_maltaromaticum_S44_bc39__testmultiplegenomes.RAST.CDS.1833

8. N acetyl L glutamate 5 semialdehyde NADP plus 5 oxidoreductase phosphrylating (rxn02465_c0), EC 1.2.1.38
   NADPH + H+ + n-acetylglutamyl-phosphate => NADP + Phosphate + 2-Acetamido-5-oxopentanoate  (cytosol_0)
   Genes: Carnobacterium_maltaromaticum_S44_bc39__testmultiplegenomes.RAST.CDS.1830

9. N2-Acetyl-L-ornithine:2-oxoglutarate aminotransferase (rxn01637_c0), EC 2.6.1.11
   2-Oxoglutarate + N-Acetylornithine <=> L-Glutamate + 2-Acetamido-5-oxopentanoate  (cytosol_0)
   Genes: Carnobacterium_maltaromaticum_S44_bc39__testmultiplegenomes.RAST.CDS.1834 or Carnobacterium_maltaromaticum_S44_bc39__testmultiplegenomes.RAST.CDS.1835

10. ATP:L-glutamate 5-phosphotransferase (rxn00179_c0), EC 2.7.2.11
   ATP + L-Glutamate => ADP + L-Glutamyl 5-phosphate  (cytosol_0)
   Genes: Carnobacterium_maltaromaticum_S44_bc39__testmultiplegenomes.RAST.CDS.3421

11. L glutamate 5 semialdehyde NADP plus 5 oxidoreductase phosphorylating (rxn02373_c0), EC 1.2.1.41
   NADPH + H+ + L-Glutamyl 5-phosphate => NADP + Phosphate + L-Glutamate5-semialdehyde  (cytosol_0)
   Genes: Carnobacterium_maltaromaticum_S44_bc39__testmultiplegenomes.RAST.CDS.3422

12. L-glutamate 5-semialdehyde dehydratase (spontaneous) (rxn02374_c0)
   L-Glutamate5-semialdehyde => H2O + H+ + 1-Pyrroline-5-carboxylate  (cytosol_0)
   Genes: unknown gene

13. L-Proline:NADP+ 5-oxidoreductase (rxn00931_c0), EC 1.5.1.2
   NADP + L-Proline <=> NADPH + 2 H+ + 1-Pyrroline-5-carboxylate  (cytosol_0)
   Genes: Carnobacterium_maltaromaticum_S44_bc39__testmultiplegenomes.RAST.CDS.1645 or Carnobacterium_maltaromaticum_S44_bc39__testmultiplegenomes.RAST.CDS.3908

14. L-Proline:NAD+ 5-oxidoreductase (rxn00929_c0), EC 1.5.1.2
   NAD + L-Proline <=> NADH + 2 H+ + 1-Pyrroline-5-carboxylate  (cytosol_0)
   Genes: Carnobacterium_maltaromaticum_S44_bc39__testmultiplegenomes.RAST.CDS.1645 or Carnobacterium_maltaromaticum_S44_bc39__testmultiplegenomes.RAST.CDS.3908

15. Acetyl-CoA:L-glutamate N-acetyltransferase (rxn00192_c0), EC 2.3.1.1
   Acetyl-CoA + L-Glutamate => CoA + H+ + N-Acetyl-L-glutamate  (cytosol_0)
   Genes: (Carnobacterium_maltaromaticum_S44_bc39__testmultiplegenomes.RAST.CDS.1832 or Carnobacterium_maltaromaticum_S44_bc39__testmultiplegenomes.RAST.CDS.1831) or (Carnobacterium_maltaromaticum_S44_bc39__testmultiplegenomes.RAST.CDS.2529 or Carnobacterium_maltaromaticum_S44_bc39__testmultiplegenomes.RAST.CDS.3356 or Carnobacterium_maltaromaticum_S44_bc39__testmultiplegenomes.RAST.CDS.865 or Carnobacterium_maltaromaticum_S44_bc39__testmultiplegenomes.RAST.CDS.1826 or Carnobacterium_maltaromaticum_S44_bc39__testmultiplegenomes.RAST.CDS.1678 or Carnobacterium_maltaromaticum_S44_bc39__testmultiplegenomes.RAST.CDS.1479 or Carnobacterium_maltaromaticum_S44_bc39__testmultiplegenomes.RAST.CDS.1196 or Carnobacterium_maltaromaticum_S44_bc39__testmultiplegenomes.RAST.CDS.1072 or Carnobacterium_maltaromaticum_S44_bc39__testmultiplegenomes.RAST.CDS.1249 or Carnobacterium_maltaromaticum_S44_bc39__testmultiplegenomes.RAST.CDS.379 or Carnobacterium_maltaromaticum_S44_bc39__testmultiplegenomes.RAST.CDS.1863 or Carnobacterium_maltaromaticum_S44_bc39__testmultiplegenomes.RAST.CDS.4274 or Carnobacterium_maltaromaticum_S44_bc39__testmultiplegenomes.RAST.CDS.698 or Carnobacterium_maltaromaticum_S44_bc39__testmultiplegenomes.RAST.CDS.75 or Carnobacterium_maltaromaticum_S44_bc39__testmultiplegenomes.RAST.CDS.3312 or Carnobacterium_maltaromaticum_S44_bc39__testmultiplegenomes.RAST.CDS.697)